# Benzoate degradation - Mycolicibacterium gilvum Spyr1
KEGG pathway msp00362
Organism: Mycolicibacterium gilvum Spyr1 (Prokaryotes > Bacteria > Actinomycetota > Mycolicibacterium)
Projected from a reference pathway through KEGG orthologs, so not all of it need apply to this organism.
Class: Metabolism > Xenobiotics biodegradation and metabolism

## Catechol ortho-cleavage, catechol => 3-oxoadipate (module M00568, partly present)
1) Catechol => cis,cis-Muconate. Catechol + Oxygen <=> cis,cis-Muconate (R00817, EC 1.13.11.1). Catalysed by catechol 1,2-dioxygenase: Mspyr1_48200.
2) cis,cis-Muconate <=> (S)-5-Oxo-2,5-dihydrofuran-2-acetate. Reaction R06989. No gene is listed for this step.
3) (S)-5-Oxo-2,5-dihydrofuran-2-acetate <=> 2-Oxo-2,3-dihydrofuran-5-acetate (R06990, EC 5.3.3.4). Catalysed by muconolactone D-isomerase: Mspyr1_48190.
4) 2-Oxo-2,3-dihydrofuran-5-acetate => 3-Oxoadipate. 2-Oxo-2,3-dihydrofuran-5-acetate + H2O <=> 3-Oxoadipate (R02991, EC 3.1.1.24). Catalysed by 3-oxoadipate enol-lactonase: Mspyr1_48290; 3-oxoadipate enol-lactonase / 4-carboxymuconolactone decarboxylase: 3-oxoadipate enol-lactonase (Mspyr1_02320).

## Further reactions
  2-Hydroxycyclohexane-1-carbonyl-CoA => 2-Oxocyclohexane-1-carbonyl-CoA. 2-Hydroxycyclohexane-1-carbonyl-CoA + NAD+ <=> 2-Oxocyclohexane-1-carbonyl-CoA + NADH + H+ (R05582, EC 1.1.1.-). Catalysed by 2-hydroxycyclohexanecarboxyl-CoA dehydrogenase: Mspyr1_18950, Mspyr1_00300, Mspyr1_19280, Mspyr1_49230.
  2-Hydroxy-2,4-pentadienoate => 4-Hydroxy-2-oxopentanoate. 2-Hydroxy-2,4-pentadienoate + H2O <=> 4-Hydroxy-2-oxopentanoate (R02601, EC 4.2.1.80). Catalysed by 2-keto-4-pentenoate hydratase: Mspyr1_09040.
  4-Hydroxy-2-oxopentanoate => Acetaldehyde + Pyruvate. Acetaldehyde + Pyruvate <=> 4-Hydroxy-2-oxopentanoate (R00750, EC 4.1.3.39). Catalysed by 4-hydroxy 2-oxovalerate aldolase: Mspyr1_09060.
  Acetaldehyde <=> Acetyl-CoA. Acetaldehyde + CoA + NAD+ <=> Acetyl-CoA + NADH + H+ (R00228, EC 1.2.1.10). Catalysed by acetaldehyde dehydrogenase: Mspyr1_09050.
  3-Oxoadipate => 3-Oxoadipyl-CoA. Succinyl-CoA + 3-Oxoadipate <=> Succinate + 3-Oxoadipyl-CoA (R02990, EC 2.8.3.6). Catalysed by 3-oxoadipate CoA-transferase, alpha subunit: Mspyr1_02330; 3-oxoadipate CoA-transferase, beta subunit: Mspyr1_02340.
  3-Oxoadipyl-CoA => Succinyl-CoA + Acetyl-CoA. Succinyl-CoA + Acetyl-CoA <=> CoA + 3-Oxoadipyl-CoA (R00829, EC 2.3.1.16). Catalysed by acetyl-CoA acyltransferase: Mspyr1_31230, Mspyr1_15430, Mspyr1_18710, Mspyr1_14490, Mspyr1_37050.
  3,4-Dihydroxybenzoate => 3-Carboxy-cis,cis-muconate. 3,4-Dihydroxybenzoate + Oxygen <=> 3-Carboxy-cis,cis-muconate (R01631, EC 1.13.11.3). Catalysed by protocatechuate 3,4-dioxygenase, alpha subunit: Mspyr1_02300, Mspyr1_01690; protocatechuate 3,4-dioxygenase, beta subunit: Mspyr1_02290.
  3-Carboxy-cis,cis-muconate => 2-Carboxy-2,5-dihydro-5-oxofuran-2-acetate. 2-Carboxy-2,5-dihydro-5-oxofuran-2-acetate <=> 3-Carboxy-cis,cis-muconate (R03307, EC 5.5.1.2). Catalysed by 3-carboxy-cis,cis-muconate cycloisomerase: Mspyr1_02310.
  2-Carboxy-2,5-dihydro-5-oxofuran-2-acetate <=> 2-Oxo-2,3-dihydrofuran-5-acetate. 2-Carboxy-2,5-dihydro-5-oxofuran-2-acetate <=> 2-Oxo-2,3-dihydrofuran-5-acetate + CO2 (R03470, EC 4.1.1.44). Catalysed by 4-carboxymuconolactone decarboxylase: Mspyr1_13140, Mspyr1_09890, Mspyr1_13080, Mspyr1_17630, Mspyr1_18990; 3-oxoadipate enol-lactonase / 4-carboxymuconolactone decarboxylase: 3-oxoadipate enol-lactonase.
  3-Hydroxypimeloyl-CoA => 3-Oxopimeloyl-CoA. 3-Hydroxypimeloyl-CoA + NAD+ <=> 3-Oxopimeloyl-CoA + NADH + H+ (R05305, EC 1.1.1.35). Catalysed by 3-hydroxyacyl-CoA dehydrogenase / enoyl-CoA hydratase / 3-hydroxybutyryl-CoA epimerase: 3-hydroxyacyl-CoA dehydrogenase (Mspyr1_10740).
  3-Oxopimeloyl-CoA => Glutaryl-CoA. 3-Oxopimeloyl-CoA + CoA <=> Glutaryl-CoA + Acetyl-CoA (R05586, EC 2.3.1.16). Catalysed by acetyl-CoA acyltransferase: Mspyr1_31230, Mspyr1_15430, Mspyr1_18710, Mspyr1_14490, Mspyr1_37050.
  Glutaryl-CoA => Crotonoyl-CoA. Glutaryl-CoA + Electron-transferring flavoprotein <=> Crotonoyl-CoA + Reduced electron-transferring flavoprotein + CO2 (R02488, EC 1.3.8.6). Catalysed by glutaryl-CoA dehydrogenase: Mspyr1_39120.
  Crotonoyl-CoA => (S)-3-Hydroxybutanoyl-CoA. (S)-3-Hydroxybutanoyl-CoA <=> Crotonoyl-CoA + H2O (R03026, EC 4.2.1.17). Catalysed by enoyl-CoA hydratase: Mspyr1_14600, Mspyr1_19860, Mspyr1_36160; 3-hydroxyacyl-CoA dehydrogenase / enoyl-CoA hydratase / 3-hydroxybutyryl-CoA epimerase: 3-hydroxyacyl-CoA dehydrogenase.
  (S)-3-Hydroxybutanoyl-CoA => Acetoacetyl-CoA. (S)-3-Hydroxybutanoyl-CoA + NADP+ <=> Acetoacetyl-CoA + NADPH + H+ (R01976, EC 1.1.1.157). Catalysed by 3-hydroxybutyryl-CoA dehydrogenase: Mspyr1_06770.
  Acetoacetyl-CoA => Acetyl-CoA. 2 Acetyl-CoA <=> CoA + Acetoacetyl-CoA (R00238, EC 2.3.1.16, 2.3.1.9). Catalysed by acetyl-CoA C-acetyltransferase: Mspyr1_37050, Mspyr1_17730, Mspyr1_26710, Mspyr1_19320, Mspyr1_12690, Mspyr1_14640, Mspyr1_11920, Mspyr1_03430, Mspyr1_10730, Mspyr1_48300, Mspyr1_08910, Mspyr1_09200, Mspyr1_46830, Mspyr1_37170; acetyl-CoA acyltransferase: Mspyr1_31230, Mspyr1_15430, Mspyr1_18710, Mspyr1_14490, Mspyr1_37050.
  Benzoate => (1R,6S)-1,6-Dihydroxycyclohexa-2,4-diene-1-carboxylate. Benzoate + NADH + H+ + Oxygen <=> (1R,6S)-1,6-Dihydroxycyclohexa-2,4-diene-1-carboxylate + NAD+ (R05621, EC 1.14.12.10). Catalysed by benzoate/toluate 1,2-dioxygenase subunit alpha: Mspyr1_48230; benzoate/toluate 1,2-dioxygenase subunit beta: Mspyr1_48240; benzoate/toluate 1,2-dioxygenase reductase component: Mspyr1_48250.
  Benzoate => (1R,6S)-1,6-Dihydroxycyclohexa-2,4-diene-1-carboxylate. Benzoate + NADPH + H+ + Oxygen <=> (1R,6S)-1,6-Dihydroxycyclohexa-2,4-diene-1-carboxylate + NADP+ (R05622, EC 1.14.12.10). Catalysed by benzoate/toluate 1,2-dioxygenase subunit alpha: Mspyr1_48230; benzoate/toluate 1,2-dioxygenase subunit beta: Mspyr1_48240; benzoate/toluate 1,2-dioxygenase reductase component: Mspyr1_48250.

## Compounds on the reference map, across all species
Pyruvate; Acetyl-CoA; Oxaloacetate; Acetaldehyde; Catechol; Succinyl-CoA; Phenol; 4-Hydroxybenzoate; Benzoate; 2,3-Dihydroxybenzoate; 3,4-Dihydroxybenzoate; Acetoacetyl-CoA; Benzoyl-CoA; Glutaryl-CoA; Hydroquinone; 3-Hydroxybenzoate; 2-Hydroxy-2,4-pentadienoate; 2,5-Dihydroxybenzoate; 2-Hydroxymuconate semialdehyde; 3-Oxoadipate; Crotonoyl-CoA; Pimeloyl-CoA; (S)-3-Hydroxybutanoyl-CoA; 3-Carboxy-cis,cis-muconate; 2-Carboxy-2,5-dihydro-5-oxofuran-2-acetate; Benzene; Resorcinol; 2-Maleylacetate; 3-Oxoadipyl-CoA; Glutaconyl-1-CoA; cis,cis-Muconate; 2-Hydroxymuconate; 4-Methoxybenzoate; Benzene-1,2,4-triol; 4-Hydroxybenzoyl-CoA; gamma-Oxalocrotonate; 2-Oxo-2,3-dihydrofuran-5-acetate; 4-Hydroxy-2-oxopentanoate; 2-Pyrone-4,6-dicarboxylate; 3-Hydroxy-cis,cis-muconate; cis-1,2-Dihydrobenzene-1,2-diol; 4-Carboxy-4-hydroxy-2-oxoadipate; (1E,3E)-4-Hydroxybuta-1,3-diene-1,2,4-tricarboxylate; (1E)-4-Oxobut-1-ene-1,2,4-tricarboxylate; 3-Carboxy-2-hydroxymuconate semialdehyde; 4-Carboxy-2-hydroxymuconate semialdehyde; 3-Carboxy-2,5-dihydro-5-oxofuran-2-acetate; 2-Hydroxy-2-hydropyrone-4,6-dicarboxylate; Parapyruvate; 4-Methylene-2-oxoglutarate; (1R,6S)-1,6-Dihydroxycyclohexa-2,4-diene-1-carboxylate; Cyclohexa-1,5-diene-1-carbonyl-CoA; 2-Aminobenzenesulfonate; 3-Sulfocatechol; 3-Hydroxypimeloyl-CoA; 3-Oxopimeloyl-CoA; 6-Carboxyhex-2-enoyl-CoA; 6-Hydroxycyclohex-1-ene-1-carbonyl-CoA; Cyclohexa-2,5-diene-1-carbonyl-CoA; Cyclohexa-1,4-diene-1-carbonyl-CoA; Cyclohex-1-ene-1-carbonyl-CoA; 2-Hydroxycyclohexane-1-carbonyl-CoA; 2-Oxocyclohexane-1-carbonyl-CoA; 6-Oxocyclohex-1-ene-1-carbonyl-CoA; Cyclohexane-1-carboxylate; Cyclohexane-1-carbonyl-CoA; 5-Carboxy-2-pentenoyl-CoA; (S)-5-Oxo-2,5-dihydrofuran-2-acetate; 3,4-Didehydroadipyl-CoA; 3,4-Didehydroadipyl-CoA semialdehyde; 2,3-Epoxy-2,3-dihydrobenzoyl-CoA; 2,6-Dihydroxybenzoate
